Glutamate metabolism in an organism or community that the file does not name
Subsystem of bin_43_metaspades (gzampieri/coco_paper), a genome-scale metabolic model of an organism or community that the file does not name. It holds 6 reactions and 6 genes.
The model file names no subsystems; reactions are grouped by the subsystem or pathway that their identifiers have in BiGG, VMH, KEGG or MetaCyc, so a group may be only a fragment of its pathway.

reaction | equation | compartment | EC | gene rule | PMID
Glutaminase | L-Glutamine + H2O -> L-Glutamate + Ammonium | periplasm | 6.3.5.5 | bin_43_metaspades__3_57 | -
Glutamine synthetase | ATP + L-Glutamate + Ammonium -> ADP + L-Glutamine + H+ + Phosphate | cytosol | 6.3.1.2 | bin_43_metaspades__2_686 | -
Glutamate synthase  NADH2 | 2-Oxoglutarate + L-Glutamine + H+ + Nicotinamide adenine dinucleotide - reduced -> 2 L-Glutamate + Nicotinamide adenine dinucleotide | cytosol | 1.4.1.14 | bin_43_metaspades__5_52 | -
Glutamate dehydrogenase  NAD | L-Glutamate + H2O + Nicotinamide adenine dinucleotide -> 2-Oxoglutarate + H+ + Nicotinamide adenine dinucleotide - reduced + Ammonium | cytosol | 1.4.1.4 | bin_43_metaspades__2_212 or bin_43_metaspades__2_277 | -
Glutamate dehydrogenase (NADP) | L-Glutamate + H2O + Nicotinamide adenine dinucleotide phosphate <-> 2-Oxoglutarate + H+ + Nicotinamide adenine dinucleotide phosphate - reduced + Ammonium | cytosol | 1.4.1.4 | bin_43_metaspades__2_212 or bin_43_metaspades__2_277 | -
Glutamate synthase (NADPH) | 2-Oxoglutarate + L-Glutamine + H+ + Nicotinamide adenine dinucleotide phosphate - reduced -> 2 L-Glutamate + Nicotinamide adenine dinucleotide phosphate | cytosol | 1.4.1.13 | bin_43_metaspades__5_51 or (bin_43_metaspades__5_51 and bin_43_metaspades__5_52) | -